Organism: Fusobacterium nucleatum subsp. vincentii 4_1_13
Category: Metabolite Pathway / Metabolic
Propagated by homology from SMP0002056

Description:
Diacetylchitobiose (also known as N,N'-diacetylchitobiose and chitobiose) is a sole source of carbon for E.coli. PTS system mannitol-specific EIICBA component facilitates the imports of diacetylchitobiose as well as the phosphorylation to diacetylchitobiose 6'-phosphate. Later on, diacetylchitobiose 6'-phosphate is hydrolyzed to N-monoacetylchitobiose 6'-phosphate, which also produce acetic acid. N-monoacetylchitobiose 6'-phosphate undergoes further hydrolyzation to form N-Acetyl-D-Glucosamine 6-Phosphate and glucosamine by monoacetylchitobiose-6-phosphate hydrolase.

Pathway: Chitobiose Degradation (SMP0471269)